Cardiolipin Biosynthesis CL(a-15:0/i-18:0/18:2(9Z,11Z)/20:0) (SMP0460994, PW479639)

Organism: Homo sapiens
Category: Metabolite Pathway / Metabolic

Summary
Cardiolipin (CL) is an important component of the inner mitochondrial membrane where it constitutes about 20% of the total lipid composition. It is essential for the optimal function of numerous enzymes that are involved in mitochondrial energy metabolism (Wikipedia). Cardiolipin biosynthesis occurs mainly in the mitochondria, but there also exists an alternative synthesis route for CDP-diacylglycerol that takes place in the endoplasmic reticulum. This second route may supplement this pathway. All membrane-localized enzymes are coloured dark green in the image. First, dihydroxyacetone phosphate (or glycerone phosphate) from glycolysis is used by the cytosolic enzyme glycerol-3-phosphate dehydrogenase [NAD(+)] to synthesize sn-glycerol 3-phosphate. Second, the mitochondrial outer membrane enzyme glycerol-3-phosphate acyltransferase esterifies an acyl-group to the sn-1 position of sn-glycerol 3-phosphate to form 1-acyl-sn-glycerol 3-phosphate (lysophosphatidic acid or LPA). Third, the enzyme 1-acyl-sn-glycerol-3-phosphate acyltransferase converts LPA into phosphatidic acid (PA or 1,2-diacyl-sn-glycerol 3-phosphate) by esterifying an acyl-group to the sn-2 position of the glycerol backbone. PA is then transferred to the inner mitochondrial membrane to continue cardiolipin synthesis. Fourth, magnesium-dependent phosphatidate cytidylyltransferase catalyzes the conversion of PA into CDP-diacylglycerol. Fifth, CDP-diacylglycerol--glycerol-3-phosphate 3-phosphatidyltransferase synthesizes phosphatidylglycerophosphate (PGP). Sixth, phosphatidylglycerophosphatase and protein-tyrosine phosphatase dephosphorylates PGP to form phosphatidylglycerol (PG). Last, cardiolipin synthase catalyzes the synthesis of cardiolipin by transferring a phosphatidyl group from a second CDP-diacylglycerol to PG. It requires a divalent metal cation cofactor.

Reactions among these elements
1. Dihydroxyacetone phosphate + NADH => Glycerol 3-phosphate + NAD; enzyme: Glycerol-3-phosphate dehydrogenase [NAD(+)], cytoplasmic (GPD1)

Proteins
Glycerol-3-phosphate dehydrogenase [NAD(+)], cytoplasmic (GPD1, P21695); 1-Acyl-sn-glycerol-3-phosphate acyltransferase epsilon (AGPAT5, Q9NUQ2); Phosphatidate cytidylyltransferase 2 (CDS2, O95674); CDP-diacylglycerol--glycerol-3-phosphate 3-phosphatidyltransferase, mitochondrial (PGS1, Q32NB8); Phosphatidylglycerophosphatase and protein-tyrosine phosphatase 1 (PTPMT1, Q8WUK0); Cardiolipin synthase (CRLS1, Q9UJA2); Glycerol-3-phosphate acyltransferase

Genes in the diagram
GPAM

Metabolites
Anteisopentadecanoyl-CoA; CDP-DG(a-15:0/i-18:0); Coenzyme A; Cytidine monophosphate; Cytidine triphosphate; Dihydroxyacetone phosphate; Glycerol 3-phosphate; Hydrogen Ion; Isooctadecanoyl-CoA; NAD; NADH; PG(16:0/16:0); Phosphate; Pyrophosphate; Water

References
PMID 16678169, PMID 21173190, PMID 22409430, PMID 18238778, PMID 16460752, PMID 24549054, PMID 7772607, PMID 14702039, PMID 17974005